Butanoate metabolism in an organism or community that the file does not name
Subsystem of bin_38 (hariszaf/microbetag), a genome-scale metabolic model of an organism or community that the file does not name. It holds 8 reactions and 5 genes.
The model file names no subsystems; reactions are grouped by the subsystem or pathway that their identifiers have in BiGG, VMH, KEGG or MetaCyc, so a group may be only a fragment of its pathway.

1. AAAN
   Acetaldehyde + Acetyl-CoA + H+ + Nicotinamide adenine dinucleotide - reduced ⇌ S-acetoin + Coenzyme A + Nicotinamide adenine dinucleotide  (cytosol)

2. 3-HYDROXYBUTYRATE-DEHYDROGENASE-RXN, EC 1.1.1.30
   (R)-3-Hydroxybutanoate + Nicotinamide adenine dinucleotide ⇌ Acetoacetate + H+ + Nicotinamide adenine dinucleotide - reduced  (cytosol)
   Genes: bin_38_peg_1514 or bin_38_peg_722
   Rhea 20521, 20522; KEGG R01361; MetaNetX MNXR96232

3. HCO3 equilibration reaction, EC 4.2.1.1
   CO2 + H2O ⇌ H+ + Bicarbonate  (cytosol)
   Genes: bin_38_peg_2679 (can also be spontaneous)
   Rhea 10748, 10749; KEGG R00132, R10092; MetaNetX MNXR100482

4. T2ECR
   Crotonoyl-CoA + H+ + Nicotinamide adenine dinucleotide phosphate - reduced → Butanoyl-CoA + Nicotinamide adenine dinucleotide phosphate  (cytosol)
   Genes: bin_38_peg_2660

5. VACOAI_2
   4 H+ + Vinylacetyl-CoA ⇌ Crotonyl-CoA  (cytosol)

6. Acetoin dehydrogenase, EC 1.1.1.303
   R Acetoin + Nicotinamide adenine dinucleotide → Diacetyl + H+ + Nicotinamide adenine dinucleotide - reduced  (cytosol)
   Rhea 22900, 22901; KEGG R02855; MetaNetX MNXR95419

7. ACTD_1
   Diacetyl + Nicotinamide adenine dinucleotide - reduced + H+ → R Acetoin + Nicotinamide adenine dinucleotide  (cytosol)
   Genes: bin_38_peg_1295

8. SAOR
   Diacetyl + Nicotinamide adenine dinucleotide - reduced + H+ → S-acetoin + Nicotinamide adenine dinucleotide  (cytosol)
   Genes: bin_38_peg_1295